Miscellaneous in Clostridioides difficile 6503
Subsystem of AGORA2 Clostridioides difficile 6503, a genome-scale metabolic model of Clostridioides difficile 6503, version 2.01. It holds 13 reactions and 24 genes.

reaction | equation | compartment | EC | gene rule | PMID
AMDH: Amide hydrolase | Amide + H2O <=> R total + Ammonium | cytosol | - | (WP_009901781.1 or CDF6503_RS0104095) or CDF6503_RS0113815 | -
CSDPGS: cyclic 2,3-diphosphoglycerate synthase | 2,3-bisphosphonato-D-glycerate(5-) + ATP + H+ <=> ADP + Cyclic 2,3-bisphospho-D-glycerate + phosphate | cytosol | - | ispF [WP_003425513.1] or CDF6503_RS0104765 | -
H2CO3D: Carboxylic Acid Dissociation | CO2 + H2O <=> H+ + Bicarbonate | cytosol | 4.2.1.1 | CDF6503_RS0117790 or KNZ77_RS10830 [WP_003423380.1] | -
HMR_9492: Peptidylproline Cis-Trans-Isomerase | Peptidylproline-(Omega=0) <=> Peptidylproline-(Omega=180) | cytosol | 5.2.1.8 | WP_038811777.1 or WP_038810944.1 or WP_022617585.1 | -
HMR_9520: S-Adenosyl-L-Methionine:tRNA Guanine N7-Methyltransferase; | tRNA-Containing-N7-Methylguanine + S-Adenosyl-L-homocysteine + H+ <=> tRNA-Guanine + S-Adenosyl-L-methionine | cytosol | 2.1.1.33 | WP_038811157.1 | -
OHNADOR: alcohol:NAD+ oxidoreductase | 2-Hydroxymethylnaphthalene + NAD+ <=> 2-Naphthaldehyde + H+ + NADH | cytosol | - | WP_038811860.1 or CDF6503_RS0116670 or CDF6503_RS0109735 or WP_038811396.1 or WP_038811975.1 or CDF6503_RS0107810 or CDF6503_RS0108615 or CDF6503_RS0116295 | -
OHOR: alcohol:NAD+ oxidoreductase | 1-Hydroxymethylnaphthalene + NAD+ <=> 1-Naphthaldehyde + H+ + NADH | cytosol | - | CDF6503_RS0109735 or WP_038811860.1 or CDF6503_RS0116670 or CDF6503_RS0107810 or CDF6503_RS0108615 or CDF6503_RS0116295 or WP_038811396.1 or WP_038811975.1 | -
OPMEPH: Orthophosphoric-monoester phosphohydrolase (alkaline optimum) | H2O + Phosphate monoester <=> H+ + alcohol + phosphate | cytosol | - | WP_003430759.1 | -
POHNADOR: primary_alcohol:NAD+ oxidoreductase | Primary alcohol + NAD+ <=> Aldehyde + H+ + NADH | cytosol | - | CDF6503_RS0116295 or CDF6503_RS0107810 or CDF6503_RS0108615 or WP_038811975.1 or WP_038811396.1 or CDF6503_RS0109735 or CDF6503_RS0116670 or WP_038811860.1 | -
ALDOR: Aldehyde:oxygen oxidoreductase | Aldehyde + H2O + O2 => R total + Hydrogen peroxide + H+ | cytosol | - | WP_038810744.1 or WP_038810747.1 or WP_038811509.1 | -
PPH: [Acetyl-CoA carboxylase] phosphate phosphohydrolase | [Acetyl-CoA carboxylase] phosphate + H2O <=> [Acetyl-CoA carboxylase] + H+ + phosphate | cytosol | - | WP_038812222.1 | -
SOHOR: Secondary_alcohol:NAD+ oxidoreductase | Secondary alcohol + NAD+ <=> H+ + Ketone + NADH | cytosol | - | CDF6503_RS0116295 or CDF6503_RS0108615 or CDF6503_RS0107810 or WP_038811975.1 or WP_038811396.1 or CDF6503_RS0109735 or CDF6503_RS0116670 or WP_038811860.1 | -
r0644: (S)-Methylmalonate Semialdehyde:Oxygen Oxidoreductase Valine, Leucine And Isoleucine Degradation | Methylmalonate + Hydrogen peroxide + H+ <=> 2-methyl-3-oxopropanoate + H2O + O2 | cytosol | 1.2.3.1 | WP_038810744.1 or WP_038810747.1 or WP_038811509.1 | -

Genes: WP_038810744.1, WP_038810747.1, WP_038811509.1, WP_009901781.1, CDF6503_RS0104095, CDF6503_RS0113815, ispF, CDF6503_RS0104765, CDF6503_RS0117790, KNZ77_RS10830, WP_038811777.1, WP_038810944.1, WP_022617585.1, WP_038811157.1, WP_038811860.1, CDF6503_RS0116670, CDF6503_RS0109735, WP_038811396.1, WP_038811975.1, CDF6503_RS0107810, CDF6503_RS0108615, CDF6503_RS0116295, WP_003430759.1, WP_038812222.1